Transport, periplasmatic in Escherichia coli P0305260 7 (part 5 of 6)
Subsystem of AGORA2 Escherichia coli P0305260 7, a genome-scale metabolic model of Escherichia coli P0305260 7, version 2.01. It holds 1147 reactions.

- D-Mannitol [extracellular space] ⇌ D-Mannitol [periplasm]. D-Mannitol diffusion extracellular to periplasm, no gene assigned.
- D-Mannitol [periplasm] + Phosphoenolpyruvate [cytosol] → D-Mannitol 1-phosphate [cytosol] + Pyruvate [cytosol]. mannitol transport via PEP:Pyr PTS, periplasmatic, no gene assigned.
- 3-(n-Morpholino)Propanesulfonic Acid [extracellular space] ⇌ 3-(n-Morpholino)Propanesulfonic Acid [periplasm]. 3-(n-Morpholino)Propanesulfonic Acid diffusion extracellular to periplasm, no gene assigned.
- ATP [cytosol] + H2O [cytosol] + 3-(n-Morpholino)Propanesulfonic Acid [periplasm] → ADP [cytosol] + H+ [cytosol] + 3-(n-Morpholino)Propanesulfonic Acid [cytosol] + phosphate [cytosol]. MOPS transport via ABC system, periplasmatic, no gene assigned.
- Menaquinone 7 [cytosol] → Menaquinone 7 [periplasm]. Menaquinone 7 secretion, periplasmatic, no gene assigned.
- Menaquinone 7 [extracellular space] ⇌ Menaquinone 7 [periplasm]. Menaquinone 7 diffusion extracellular to periplasm, no gene assigned.
- Morphine 3-Glucuronide [extracellular space] ⇌ Morphine 3-Glucuronide [periplasm]. Morphine 3-Glucuronide diffusion extracellular to periplasm, no gene assigned.
- H+ [periplasm] + Morphine 3-Glucuronide [periplasm] → H+ [cytosol] + Morphine 3-Glucuronide [cytosol]. Glucuronate transport in via proton symport Morphine 3-Glucuronide, periplasmatic, no gene assigned.
- Morphine 6-Glucuronide [extracellular space] ⇌ Morphine 6-Glucuronide [periplasm]. Morphine 6-Glucuronide diffusion extracellular to periplasm, no gene assigned.
- H+ [periplasm] + Morphine 6-Glucuronide [periplasm] → H+ [cytosol] + Morphine 6-Glucuronide [cytosol]. Glucuronate transport in via proton symport Morphine 6-Glucuronide, periplasmatic, no gene assigned.
- Morphine [cytosol] → Morphine [periplasm]. beta-glucuronidase reaction product export Morphine, periplasmatic, no gene assigned.
- Morphine [extracellular space] ⇌ Morphine [periplasm]. Morphine diffusion extracellular to periplasm, no gene assigned.
- methanesulfonate [extracellular space] ⇌ methanesulfonate [periplasm]. methanesulfonate diffusion extracellular to periplasm, no gene assigned.
- ATP [cytosol] + H2O [cytosol] + methanesulfonate [periplasm] → ADP [cytosol] + H+ [cytosol] + methanesulfonate [cytosol] + phosphate [cytosol]. methanesulfonate transport via ABC system (periplasm), periplasmatic, no gene assigned.
- 5-Methyltetrahydrofolate [cytosol] → 5-Methyltetrahydrofolate [periplasm]. Transport of Thf, Extracellular , periplasmatic, no gene assigned.
- Metronidazole Beta-D-Glucuronide [extracellular space] ⇌ Metronidazole Beta-D-Glucuronide [periplasm]. Metronidazole Beta-D-Glucuronide diffusion extracellular to periplasm, no gene assigned.
- H+ [periplasm] + Metronidazole Beta-D-Glucuronide [periplasm] → H+ [cytosol] + Metronidazole Beta-D-Glucuronide [cytosol]. Glucuronate transport in via proton symport Metronidazole Beta-D-Glucuronide, periplasmatic, no gene assigned.
- Metronidazole [cytosol] → Metronidazole [periplasm]. beta-glucuronidase reaction product export Metronidazole, periplasmatic, no gene assigned.
- Metronidazole [extracellular space] ⇌ Metronidazole [periplasm]. Metronidazole diffusion extracellular to periplasm, no gene assigned.
- Sodium [extracellular space] ⇌ Sodium [periplasm]. Sodium diffusion extracellular to periplasm, no gene assigned.
- H+ [cytosol] + Nicotinate [cytosol] ⇌ H+ [periplasm] + Nicotinate [periplasm]. Nicotinic acid transport by proton symport reversible, periplasmatic, no gene assigned.
- Nicotinate [extracellular space] ⇌ Nicotinate [periplasm]. Nicotinate diffusion extracellular to periplasm, no gene assigned.
- H+ [periplasm] + Sodium [cytosol] ⇌ H+ [cytosol] + Sodium [periplasm]. Sodium Proton Antiporter (H:Na Is 1:1), periplasmatic, no gene assigned.
- H+ [cytosol] + Nicotinamide [cytosol] ⇌ H+ [periplasm] + Nicotinamide [periplasm]. Nicotinamide transport by proton symport reversible, periplasmatic, no gene assigned.
- Nicotinamide [extracellular space] ⇌ Nicotinamide [periplasm]. Nicotinamide diffusion extracellular to periplasm, no gene assigned.
- Nitrosochloramphenicol [extracellular space] ⇌ Nitrosochloramphenicol [periplasm]. Nitrosochloramphenicol diffusion extracellular to periplasm, no gene assigned.
- Ammonium [periplasm] ⇌ Ammonium [cytosol]. Transport of Ammonium ion, periplasmatic, no gene assigned.
- Ammonium [extracellular space] ⇌ Ammonium [periplasm]. Ammonium diffusion extracellular to periplasm, no gene assigned.
- NMN [extracellular space] ⇌ NMN [periplasm]. NMN diffusion extracellular to periplasm, no gene assigned.
- NMN [periplasm] → NMN [cytosol]. NMN permease, periplasmatic, no gene assigned.
- Nitrite [extracellular space] ⇌ Nitrite [periplasm]. Nitrite diffusion extracellular to periplasm, no gene assigned.
- H+ [periplasm] + Nitrite [periplasm] → H+ [cytosol] + Nitrite [cytosol]. nitrite transport in via proton symport, irreversible, periplasmatic, no gene assigned.
- Nitrite [cytosol] + Nitrate [periplasm] → Nitrite [periplasm] + Nitrate [cytosol]. nitrate transport in via nitrite antiport, periplasmatic, no gene assigned.
- Nitrate [extracellular space] ⇌ Nitrate [periplasm]. Nitrate diffusion extracellular to periplasm, no gene assigned.
- ATP [cytosol] + H2O [cytosol] + Nitrate [periplasm] → ADP [cytosol] + H+ [cytosol] + Nitrate [cytosol] + phosphate [cytosol]. nitrate transport via ABC system, periplasmatic (EC 3.6.3.26), no gene assigned.
- Nisoldipine (M5) Glucuronide [extracellular space] ⇌ Nisoldipine (M5) Glucuronide [periplasm]. Nisoldipine (M5) Glucuronide diffusion extracellular to periplasm, no gene assigned.
- H+ [periplasm] + Nisoldipine (M5) Glucuronide [periplasm] → H+ [cytosol] + Nisoldipine (M5) Glucuronide [cytosol]. Glucuronate transport in via proton symport Nisoldipine (M5) Glucuronide, periplasmatic, no gene assigned.
- Nisoldipine (M5) [cytosol] → Nisoldipine (M5) [periplasm]. beta-glucuronidase reaction product export Nisoldipine (M5), periplasmatic, no gene assigned.
- Nisoldipine (M5) [extracellular space] ⇌ Nisoldipine (M5) [periplasm]. Nisoldipine (M5) diffusion extracellular to periplasm, no gene assigned.
- Norverapamil Glucuronide [extracellular space] ⇌ Norverapamil Glucuronide [periplasm]. Norverapamil Glucuronide diffusion extracellular to periplasm, no gene assigned.
- H+ [periplasm] + Norverapamil Glucuronide [periplasm] → H+ [cytosol] + Norverapamil Glucuronide [cytosol]. Glucuronate transport in via proton symport Norverapamil Glucuronide, periplasmatic, no gene assigned.
- Norverapamil [extracellular space] ⇌ Norverapamil [periplasm]. Norverapamil diffusion extracellular to periplasm, no gene assigned.
- Nitrazepam, Benzalin, Neozepam [extracellular space] ⇌ Nitrazepam, Benzalin, Neozepam [periplasm]. Nitrazepam, Benzalin, Neozepam diffusion extracellular to periplasm, no gene assigned.
- N-Hydroxylated Phenacetin Glucuronide [extracellular space] ⇌ N-Hydroxylated Phenacetin Glucuronide [periplasm]. N-Hydroxylated Phenacetin Glucuronide diffusion extracellular to periplasm, no gene assigned.
- N-Hydroxylated Phenacetin Glucuronide [periplasm] + H+ [periplasm] → N-Hydroxylated Phenacetin Glucuronide [cytosol] + H+ [cytosol]. Glucuronate transport in via proton symport N-Hydroxylated Phenacetin Glucuronide, periplasmatic, no gene assigned.
- N-Hydroxylated Phenacetin [cytosol] → N-Hydroxylated Phenacetin [periplasm]. beta-glucuronidase reaction product export N-Hydroxylated Phenacetin, periplasmatic, no gene assigned.
- N-Hydroxylated Phenacetin [extracellular space] ⇌ N-Hydroxylated Phenacetin [periplasm]. N-Hydroxylated Phenacetin diffusion extracellular to periplasm, no gene assigned.
- O2 [periplasm] → O2 [cytosol]. O2 transport in via diffusion, periplasmatic, no gene assigned.
- O2 [extracellular space] ⇌ O2 [periplasm]. O2 diffusion extracellular to periplasm, no gene assigned.
- octadecanoate (n-C18:0) [extracellular space] ⇌ octadecanoate (n-C18:0) [periplasm]. octadecanoate (n-C18:0) diffusion extracellular to periplasm, no gene assigned.
- H+ [periplasm] + octadecanoate (n-C18:0) [periplasm] → H+ [cytosol] + octadecanoate (n-C18:0) [cytosol]. Octadecanoate transport via proton symport, periplasmatic, no gene assigned.
- O-Desmethylepigalantamine Glucuronide [extracellular space] ⇌ O-Desmethylepigalantamine Glucuronide [periplasm]. O-Desmethylepigalantamine Glucuronide diffusion extracellular to periplasm, no gene assigned.
- H+ [periplasm] + O-Desmethylepigalantamine Glucuronide [periplasm] → H+ [cytosol] + O-Desmethylepigalantamine Glucuronide [cytosol]. Glucuronate transport in via proton symport O-Desmethylepigalantamine Glucuronide, periplasmatic, no gene assigned.
- O-Desmethylepigalantamine [cytosol] → O-Desmethylepigalantamine [periplasm]. beta-glucuronidase reaction product export O-Desmethylepigalantamine, periplasmatic, no gene assigned.
- O-Desmethylepigalantamine [extracellular space] ⇌ O-Desmethylepigalantamine [periplasm]. O-Desmethylepigalantamine diffusion extracellular to periplasm, no gene assigned.
- O-Desmethylgalantamine Glucuronide [extracellular space] ⇌ O-Desmethylgalantamine Glucuronide [periplasm]. O-Desmethylgalantamine Glucuronide diffusion extracellular to periplasm, no gene assigned.
- H+ [periplasm] + O-Desmethylgalantamine Glucuronide [periplasm] → H+ [cytosol] + O-Desmethylgalantamine Glucuronide [cytosol]. Glucuronate transport in via proton symport O-Desmethylgalantamine Glucuronide, periplasmatic, no gene assigned.
- O-Desmethylgalantamine [cytosol] → O-Desmethylgalantamine [periplasm]. beta-glucuronidase reaction product export O-Desmethylgalantamine, periplasmatic, no gene assigned.
- O-Desmethylgalantamine [extracellular space] ⇌ O-Desmethylgalantamine [periplasm]. O-Desmethylgalantamine diffusion extracellular to periplasm, no gene assigned.
- Etravarine Monohydroxylated Glucuronide (M7) [extracellular space] ⇌ Etravarine Monohydroxylated Glucuronide (M7) [periplasm]. Etravarine Monohydroxylated Glucuronide (M7) diffusion extracellular to periplasm, no gene assigned.
- H+ [periplasm] + Etravarine Monohydroxylated Glucuronide (M7) [periplasm] → H+ [cytosol] + Etravarine Monohydroxylated Glucuronide (M7) [cytosol]. Glucuronate transport in via proton symport Etravarine Monohydroxylated Glucuronide (M7), periplasmatic, no gene assigned.
- Etravarine Monohydroxylated (M1, M2, M3) [cytosol] → Etravarine Monohydroxylated (M1, M2, M3) [periplasm]. beta-glucuronidase reaction product export Etravarine Monohydroxylated (M1  M2  M3), periplasmatic, no gene assigned.
- Etravarine Monohydroxylated (M1, M2, M3) [extracellular space] ⇌ Etravarine Monohydroxylated (M1, M2, M3) [periplasm]. Etravarine Monohydroxylated (M1, M2, M3) diffusion extracellular to periplasm, no gene assigned.
- Phenobarbital O-Glucuronide [extracellular space] ⇌ Phenobarbital O-Glucuronide [periplasm]. Phenobarbital O-Glucuronide diffusion extracellular to periplasm, no gene assigned.
- H+ [periplasm] + Phenobarbital O-Glucuronide [periplasm] → H+ [cytosol] + Phenobarbital O-Glucuronide [cytosol]. Glucuronate transport in via proton symport Phenobarbital O-Glucuronide, periplasmatic, no gene assigned.
- P-Hydroxyphenobarbital [cytosol] → P-Hydroxyphenobarbital [periplasm]. beta-glucuronidase reaction product export P-Hydroxyphenobarbital, periplasmatic, no gene assigned.
- P-Hydroxyphenobarbital [extracellular space] ⇌ P-Hydroxyphenobarbital [periplasm]. P-Hydroxyphenobarbital diffusion extracellular to periplasm, no gene assigned.
- phenylacetate [extracellular space] ⇌ phenylacetate [periplasm]. phenylacetate diffusion extracellular to periplasm, no gene assigned.
- H+ [periplasm] + phenylacetate [periplasm] ⇌ H+ [cytosol] + phenylacetate [cytosol]. phenylacetate transport in via proton symporter, periplasmatic, no gene assigned.
- Lead [extracellular space] ⇌ Lead [periplasm]. Lead diffusion extracellular to periplasm, no gene assigned.
- ATP [cytosol] + H2O [cytosol] + Lead [cytosol] → ADP [cytosol] + H+ [cytosol] + Lead [periplasm] + phosphate [cytosol]. Lead (Pb+2) ABC transporter, periplasmatic, no gene assigned.
- p-Cresol [extracellular space] ⇌ p-Cresol [periplasm]. p-Cresol diffusion extracellular to periplasm, no gene assigned.
- H+ [periplasm] + p-Cresol [periplasm] ⇌ H+ [cytosol] + p-Cresol [cytosol]. p-cresol transport via proton symport, periplasmatic, no gene assigned.
- Protoheme [extracellular space] ⇌ Protoheme [periplasm]. Protoheme diffusion extracellular to periplasm, no gene assigned.
- ATP [cytosol] + H2O [cytosol] + Protoheme [periplasm] → ADP [cytosol] + H+ [cytosol] + Protoheme [cytosol] + phosphate [cytosol]. Heme transport via ABC system, periplasmatic, no gene assigned.
- L-phenylalanine [extracellular space] ⇌ L-phenylalanine [periplasm]. L-phenylalanine diffusion extracellular to periplasm, no gene assigned.
- H+ [periplasm] + L-phenylalanine [periplasm] → H+ [cytosol] + L-phenylalanine [cytosol]. L-phenylalanine transport via proton symport, periplasmatic, no gene assigned.
- L-phenylalanine [periplasm] ⇌ L-phenylalanine [cytosol]. Transport of L-Phenylalanine  via Diffusion, periplasmatic, no gene assigned.
- 3-(3-Hydroxyphenyl)Propionate Glucuronide [extracellular space] ⇌ 3-(3-Hydroxyphenyl)Propionate Glucuronide [periplasm]. 3-(3-Hydroxyphenyl)Propionate Glucuronide diffusion extracellular to periplasm, no gene assigned.
- H+ [periplasm] + 3-(3-Hydroxyphenyl)Propionate Glucuronide [periplasm] → H+ [cytosol] + 3-(3-Hydroxyphenyl)Propionate Glucuronide [cytosol]. Glucuronate transport in via proton symport 3-(3-Hydroxyphenyl)Propionate Glucuronide, periplasmatic, no gene assigned.
- p-hydroxyphenylpropionic acid [cytosol] → p-hydroxyphenylpropionic acid [periplasm]. beta-glucuronidase reaction product export 3-(3-hydroxyphenyl)propionate, periplasmatic, no gene assigned.
- p-hydroxyphenylpropionic acid [extracellular space] ⇌ p-hydroxyphenylpropionic acid [periplasm]. p-hydroxyphenylpropionic acid diffusion extracellular to periplasm, no gene assigned.
- Phenacetin Glucuronide [extracellular space] ⇌ Phenacetin Glucuronide [periplasm]. Phenacetin Glucuronide diffusion extracellular to periplasm, no gene assigned.
- H+ [periplasm] + Phenacetin Glucuronide [periplasm] → H+ [cytosol] + Phenacetin Glucuronide [cytosol]. Glucuronate transport in via proton symport Phenacetin Glucuronide, periplasmatic, no gene assigned.
- Pimelate [extracellular space] ⇌ Pimelate [periplasm]. Pimelate diffusion extracellular to periplasm, no gene assigned.
- Pimelate [periplasm] ⇌ Pimelate [cytosol]. pimelate transport via diffusion, reversible, periplasmatic, no gene assigned.
- ATP [cytosol] + H2O [cytosol] + phosphate [periplasm] → ADP [cytosol] + H+ [cytosol] + 2 phosphate [cytosol]. phosphate transport via ABC system, periplasmatic, no gene assigned.
- H+ [periplasm] + phosphate [periplasm] → H+ [cytosol] + phosphate [cytosol]. PIt6b irreversible, periplasmatic, no gene assigned.
- 3 Sodium [periplasm] + phosphate [periplasm] → 3 Sodium [cytosol] + phosphate [cytosol]. PIt7ir, periplasmatic, no gene assigned.
- phosphate [extracellular space] ⇌ phosphate [periplasm]. hydrogenphosphate diffusion extracellular to periplasm, no gene assigned.
- (R)-Pantothenate [extracellular space] ⇌ (R)-Pantothenate [periplasm]. (R)-Pantothenate diffusion extracellular to periplasm, no gene assigned.
- Sodium [periplasm] + (R)-Pantothenate [periplasm] → Sodium [cytosol] + (R)-Pantothenate [cytosol]. Pantothenate sodium symporter, periplasmatic, no gene assigned.
- H+ [cytosol] + Propionate [cytosol] ⇌ H+ [periplasm] + Propionate [periplasm]. Propionate transport via proton symport reversible, periplasmatic, no gene assigned.
- Propionate [extracellular space] ⇌ Propionate [periplasm]. propionate diffusion extracellular to periplasm, no gene assigned.
- H+ [cytosol] + Diphosphate [cytosol] → H+ [periplasm] + Diphosphate [periplasm]. Diphosphate export via proton symport, periplasmatic, no gene assigned.
- Diphosphate [extracellular space] ⇌ Diphosphate [periplasm]. Diphosphate diffusion extracellular to periplasm, no gene assigned.
- Phenylpropanoate [extracellular space] ⇌ Phenylpropanoate [periplasm]. Phenylpropanoate diffusion extracellular to periplasm, no gene assigned.
- H+ [periplasm] + Phenylpropanoate [periplasm] ⇌ H+ [cytosol] + Phenylpropanoate [cytosol]. 3-phenylpropionate transport via proton symport, reversible, periplasmatic, no gene assigned.
- Probenecid Acyl Beta-D-Glucuronide [extracellular space] ⇌ Probenecid Acyl Beta-D-Glucuronide [periplasm]. Probenecid Acyl Beta-D-Glucuronide diffusion extracellular to periplasm, no gene assigned.
- H+ [periplasm] + Probenecid Acyl Beta-D-Glucuronide [periplasm] → H+ [cytosol] + Probenecid Acyl Beta-D-Glucuronide [cytosol]. Glucuronate transport in via proton symport Probenecid Acyl Beta-D-Glucuronide, periplasmatic, no gene assigned.
- Probenecid [cytosol] → Probenecid [periplasm]. beta-glucuronidase reaction product export Probenecid, periplasmatic, no gene assigned.
- Probenecid [extracellular space] ⇌ Probenecid [periplasm]. Probenecid diffusion extracellular to periplasm, no gene assigned.
- Prontosil Glucuronide [extracellular space] ⇌ Prontosil Glucuronide [periplasm]. Prontosil Glucuronide diffusion extracellular to periplasm, no gene assigned.
- H+ [periplasm] + Prontosil Glucuronide [periplasm] → H+ [cytosol] + Prontosil Glucuronide [cytosol]. Glucuronate transport in via proton symport Prontosil Glucuronide, periplasmatic, no gene assigned.
- Prontosil [cytosol] → Prontosil [periplasm]. beta-glucuronidase reaction product export Prontosil, periplasmatic, no gene assigned.
- Prontosil [extracellular space] ⇌ Prontosil [periplasm]. Prontosil diffusion extracellular to periplasm, no gene assigned.
- Propranolol Glucuronide [extracellular space] ⇌ Propranolol Glucuronide [periplasm]. Propranolol Glucuronide diffusion extracellular to periplasm, no gene assigned.
- H+ [periplasm] + Propranolol Glucuronide [periplasm] → H+ [cytosol] + Propranolol Glucuronide [cytosol]. Glucuronate transport in via proton symport Propranolol Glucuronide, periplasmatic, no gene assigned.
- Propranolol [cytosol] → Propranolol [periplasm]. beta-glucuronidase reaction product export Propranolol, periplasmatic, no gene assigned.
- Propranolol [extracellular space] ⇌ Propranolol [periplasm]. Propranolol diffusion extracellular to periplasm, no gene assigned.
- L-proline [extracellular space] ⇌ L-proline [periplasm]. L-proline diffusion extracellular to periplasm, no gene assigned.
- L-proline [periplasm] ⇌ L-proline [cytosol]. Transport of Proline via Pat4, periplasmatic, no gene assigned.
- ATP [cytosol] + H2O [cytosol] + L-proline [periplasm] → ADP [cytosol] + H+ [cytosol] + phosphate [cytosol] + L-proline [cytosol]. L-proline transport via ABC system, periplasmatic, no gene assigned.
- H+ [periplasm] + L-proline [periplasm] → H+ [cytosol] + L-proline [cytosol]. L proline transport in via proton symport, periplasmatic, no gene assigned.
- Sodium [periplasm] + L-proline [periplasm] → Sodium [cytosol] + L-proline [cytosol]. Na+/Proline-L Symporter, periplasmatic, no gene assigned.
- Paroxetine Mii Glucuronide [extracellular space] ⇌ Paroxetine Mii Glucuronide [periplasm]. Paroxetine Mii Glucuronide diffusion extracellular to periplasm, no gene assigned.
- H+ [periplasm] + Paroxetine Mii Glucuronide [periplasm] → H+ [cytosol] + Paroxetine Mii Glucuronide [cytosol]. Glucuronate transport in via proton symport Paroxetine Mii Glucuronide, periplasmatic, no gene assigned.
- Paroxetine Mii [cytosol] → Paroxetine Mii [periplasm]. beta-glucuronidase reaction product export Paroxetine Mii, periplasmatic, no gene assigned.
- Paroxetine Mii [extracellular space] ⇌ Paroxetine Mii [periplasm]. Paroxetine Mii diffusion extracellular to periplasm, no gene assigned.
- Paroxetine Mi Glucuronide [extracellular space] ⇌ Paroxetine Mi Glucuronide [periplasm]. Paroxetine Mi Glucuronide diffusion extracellular to periplasm, no gene assigned.
- H+ [periplasm] + Paroxetine Mi Glucuronide [periplasm] → H+ [cytosol] + Paroxetine Mi Glucuronide [cytosol]. Glucuronate transport in via proton symport Paroxetine Mi Glucuronide, periplasmatic, no gene assigned.
- Paroxetine Mi [cytosol] → Paroxetine Mi [periplasm]. beta-glucuronidase reaction product export Paroxetine Mi, periplasmatic, no gene assigned.
- Paroxetine Mi [extracellular space] ⇌ Paroxetine Mi [periplasm]. Paroxetine Mi diffusion extracellular to periplasm, no gene assigned.
- pitavastatin-glucuronide [extracellular space] ⇌ pitavastatin-glucuronide [periplasm]. pitavastatin-glucuronide diffusion extracellular to periplasm, no gene assigned.
- H+ [periplasm] + pitavastatin-glucuronide [periplasm] → H+ [cytosol] + pitavastatin-glucuronide [cytosol]. Glucuronate transport in via proton symport pitavastatin-glucuronide, periplasmatic, no gene assigned.
- pitavastatin [cytosol] → pitavastatin [periplasm]. beta-glucuronidase reaction product export pitavastatin, periplasmatic, no gene assigned.
- pitavastatin [extracellular space] ⇌ pitavastatin [periplasm]. pitavastatin diffusion extracellular to periplasm, no gene assigned.
- pravastatin glucuronide [extracellular space] ⇌ pravastatin glucuronide [periplasm]. pravastatin glucuronide diffusion extracellular to periplasm, no gene assigned.
- H+ [periplasm] + pravastatin glucuronide [periplasm] → H+ [cytosol] + pravastatin glucuronide [cytosol]. Glucuronate transport in via proton symport pravastatin glucuronide, periplasmatic, no gene assigned.
- pravastatin [cytosol] → pravastatin [periplasm]. beta-glucuronidase reaction product export pravastatin, periplasmatic, no gene assigned.
- pravastatin [extracellular space] ⇌ pravastatin [periplasm]. pravastatin diffusion extracellular to periplasm, no gene assigned.
- Pyridoxamine [extracellular space] ⇌ Pyridoxamine [periplasm]. Pyridoxamine diffusion extracellular to periplasm, no gene assigned.
- ATP [cytosol] + H2O [cytosol] + Pyridoxamine [periplasm] → ADP [cytosol] + H+ [cytosol] + phosphate [cytosol] + Pyridoxamine [cytosol]. Pyridoxamine transport via ECF transporter, periplasmatic, no gene assigned.
- Pyridoxine [extracellular space] ⇌ Pyridoxine [periplasm]. Pyridoxine diffusion extracellular to periplasm, no gene assigned.
- ATP [cytosol] + H2O [cytosol] + Pyridoxine [periplasm] → ADP [cytosol] + H+ [cytosol] + phosphate [cytosol] + Pyridoxine [cytosol]. Pyridoxine transport via ECF transporter, periplasmatic, no gene assigned.
- Pyridoxal [extracellular space] ⇌ Pyridoxal [periplasm]. Pyridoxal diffusion extracellular to periplasm, no gene assigned.
- ATP [cytosol] + H2O [cytosol] + Pyridoxal [periplasm] → ADP [cytosol] + H+ [cytosol] + phosphate [cytosol] + Pyridoxal [cytosol]. Pyridoxal transport via ECF transporter, periplasmatic, no gene assigned.
- Ubiquinone-8 [extracellular space] ⇌ Ubiquinone-8 [periplasm]. Ubiquinone-8 diffusion extracellular to periplasm, no gene assigned.
- Lactam N-Glucuronide Of R406 [extracellular space] ⇌ Lactam N-Glucuronide Of R406 [periplasm]. Lactam N-Glucuronide Of R406 diffusion extracellular to periplasm, no gene assigned.
- H+ [periplasm] + Lactam N-Glucuronide Of R406 [periplasm] → H+ [cytosol] + Lactam N-Glucuronide Of R406 [cytosol]. Glucuronate transport in via proton symport Lactam N-Glucuronide Of R406, periplasmatic, no gene assigned.
- R406 [cytosol] → R406 [periplasm]. beta-glucuronidase reaction product export R406, periplasmatic, no gene assigned.
- R406 [extracellular space] ⇌ R406 [periplasm]. R406 diffusion extracellular to periplasm, no gene assigned.
- Glucuronide R529 [extracellular space] ⇌ Glucuronide R529 [periplasm]. Glucuronide R529 diffusion extracellular to periplasm, no gene assigned.
- H+ [periplasm] + Glucuronide R529 [periplasm] → H+ [cytosol] + Glucuronide R529 [cytosol]. Glucuronate transport in via proton symport Glucuronide R529, periplasmatic, no gene assigned.
- R529 [cytosol] → R529 [periplasm]. beta-glucuronidase reaction product export R529, periplasmatic, no gene assigned.
- R529 [extracellular space] ⇌ R529 [periplasm]. R529 diffusion extracellular to periplasm, no gene assigned.
- R788 (Fostamatinib) [extracellular space] ⇌ R788 (Fostamatinib) [periplasm]. R788 (Fostamatinib) diffusion extracellular to periplasm, no gene assigned.
- regorafenib-N-ß-glucuronide [extracellular space] ⇌ regorafenib-N-ß-glucuronide [periplasm]. regorafenib-N-?î?Ö-glucuronide diffusion extracellular to periplasm, no gene assigned.
- H+ [periplasm] + regorafenib-N-ß-glucuronide [periplasm] → H+ [cytosol] + regorafenib-N-ß-glucuronide [cytosol]. Glucuronate transport in via proton symport regorafenib-glucuronide, periplasmatic, no gene assigned.
- Regorafenib [cytosol] → Regorafenib [periplasm]. beta-glucuronidase reaction product export regorafenib, periplasmatic, no gene assigned.
- Regorafenib [extracellular space] ⇌ Regorafenib [periplasm]. Regorafenib diffusion extracellular to periplasm, no gene assigned.
- Repaglinide Acyl-Beta-D-Glucuronide [extracellular space] ⇌ Repaglinide Acyl-Beta-D-Glucuronide [periplasm]. Repaglinide Acyl-Beta-D-Glucuronide diffusion extracellular to periplasm, no gene assigned.
- H+ [periplasm] + Repaglinide Acyl-Beta-D-Glucuronide [periplasm] → H+ [cytosol] + Repaglinide Acyl-Beta-D-Glucuronide [cytosol]. Glucuronate transport in via proton symport Repaglinide Acyl-Beta-D-Glucuronide, periplasmatic, no gene assigned.
- Repaglinide [cytosol] → Repaglinide [periplasm]. beta-glucuronidase reaction product export Repaglinide, periplasmatic, no gene assigned.
- Repaglinide [extracellular space] ⇌ Repaglinide [periplasm]. Repaglinide diffusion extracellular to periplasm, no gene assigned.
- Riboflavin [extracellular space] ⇌ Riboflavin [periplasm]. Riboflavin diffusion extracellular to periplasm, no gene assigned.
- H+ [periplasm] + Riboflavin [periplasm] ⇌ H+ [cytosol] + Riboflavin [cytosol]. riboflavin transport in via proton symport reversible, periplasmatic, no gene assigned.
- D-ribose [extracellular space] ⇌ D-ribose [periplasm]. D-ribose diffusion extracellular to periplasm, no gene assigned.
- ATP [cytosol] + H2O [cytosol] + D-ribose [periplasm] → ADP [cytosol] + H+ [cytosol] + phosphate [cytosol] + D-ribose [cytosol]. D-ribose transport via ABC system, periplasmatic (EC 3.6.3.17), no gene assigned.
- ATP [cytosol] + H2O [cytosol] + D-ribose [cytosol] → ADP [cytosol] + H+ [cytosol] + phosphate [cytosol] + D-ribose [periplasm]. D-ribose transport out via ABC system, periplasmatic, no gene assigned.
- L-Rhamnose [extracellular space] ⇌ L-Rhamnose [periplasm]. L-Rhamnose diffusion extracellular to periplasm, no gene assigned.
- H+ [periplasm] + L-Rhamnose [periplasm] ⇌ H+ [cytosol] + L-Rhamnose [cytosol]. L-rhamnose transport via proton symport, periplasmatic, no gene assigned.
- SKF 104557 Carbamyl Glucuronide [extracellular space] ⇌ SKF 104557 Carbamyl Glucuronide [periplasm]. SKF 104557 Carbamyl Glucuronide diffusion extracellular to periplasm, no gene assigned.
- H+ [periplasm] + SKF 104557 Carbamyl Glucuronide [periplasm] → H+ [cytosol] + SKF 104557 Carbamyl Glucuronide [cytosol]. Glucuronate transport in via proton symport SKF 104557 Carbamyl Glucuronide, periplasmatic, no gene assigned.
- SKF 104557 (N-Despropyl Ropinirole) [cytosol] → SKF 104557 (N-Despropyl Ropinirole) [periplasm]. beta-glucuronidase reaction product export SKF 104557  (N-Despropyl Ropinirole), periplasmatic, no gene assigned.
- SKF 104557 (N-Despropyl Ropinirole) [extracellular space] ⇌ SKF 104557 (N-Despropyl Ropinirole) [periplasm]. SKF 104557  (N-Despropyl Ropinirole) diffusion extracellular to periplasm, no gene assigned.
- SKF 96990 Glucuronide [extracellular space] ⇌ SKF 96990 Glucuronide [periplasm]. SKF 96990 Glucuronide diffusion extracellular to periplasm, no gene assigned.
- H+ [periplasm] + SKF 96990 Glucuronide [periplasm] → H+ [cytosol] + SKF 96990 Glucuronide [cytosol]. Glucuronate transport in via proton symport SKF 96990 Glucuronide, periplasmatic, no gene assigned.
- SKF 96990 [cytosol] → SKF 96990 [periplasm]. beta-glucuronidase reaction product export SKF 96990, periplasmatic, no gene assigned.
- SKF 96990 [extracellular space] ⇌ SKF 96990 [periplasm]. SKF 96990 diffusion extracellular to periplasm, no gene assigned.
- SKF 89124 Glucuronide [extracellular space] ⇌ SKF 89124 Glucuronide [periplasm]. SKF 89124 Glucuronide diffusion extracellular to periplasm, no gene assigned.
- H+ [periplasm] + SKF 89124 Glucuronide [periplasm] → H+ [cytosol] + SKF 89124 Glucuronide [cytosol]. Glucuronate transport in via proton symport SKF 89124 Glucuronide, periplasmatic, no gene assigned.
- Hydroxy Ropinirole [cytosol] → Hydroxy Ropinirole [periplasm]. beta-glucuronidase reaction product export Hydroxy Ropinirole, periplasmatic, no gene assigned.
- Hydroxy Ropinirole [extracellular space] ⇌ Hydroxy Ropinirole [periplasm]. Hydroxy Ropinirole diffusion extracellular to periplasm, no gene assigned.
- rosuvastatin-glucuronide [extracellular space] ⇌ rosuvastatin-glucuronide [periplasm]. rosuvastatin-glucuronide diffusion extracellular to periplasm, no gene assigned.
- H+ [periplasm] + rosuvastatin-glucuronide [periplasm] → H+ [cytosol] + rosuvastatin-glucuronide [cytosol]. Glucuronate transport in via proton symport rosuvastatin-glucuronide, periplasmatic, no gene assigned.
- rosuvastatin [cytosol] → rosuvastatin [periplasm]. beta-glucuronidase reaction product export rosuvastatin, periplasmatic, no gene assigned.
- rosuvastatin [extracellular space] ⇌ rosuvastatin [periplasm]. rosuvastatin diffusion extracellular to periplasm, no gene assigned.
- R-6-Hydroxywarfarin Glucuronate [extracellular space] ⇌ R-6-Hydroxywarfarin Glucuronate [periplasm]. R-6-Hydroxywarfarin Glucuronate diffusion extracellular to periplasm, no gene assigned.
- R-6-Hydroxywarfarin Glucuronate [periplasm] + H+ [periplasm] → R-6-Hydroxywarfarin Glucuronate [cytosol] + H+ [cytosol]. Glucuronate transport in via proton symport R-6-Hydroxywarfarin Glucuronate, periplasmatic, no gene assigned.
- R-6-Hydroxywarfarin [cytosol] → R-6-Hydroxywarfarin [periplasm]. beta-glucuronidase reaction product export R-6-Hydroxywarfarin, periplasmatic, no gene assigned.
- R-6-Hydroxywarfarin [extracellular space] ⇌ R-6-Hydroxywarfarin [periplasm]. R-6-Hydroxywarfarin diffusion extracellular to periplasm, no gene assigned.
- R-7-Hydroxy Warfarin Glucuronate [extracellular space] ⇌ R-7-Hydroxy Warfarin Glucuronate [periplasm]. R-7-Hydroxy Warfarin Glucuronate diffusion extracellular to periplasm, no gene assigned.
- R-7-Hydroxy Warfarin Glucuronate [periplasm] + H+ [periplasm] → R-7-Hydroxy Warfarin Glucuronate [cytosol] + H+ [cytosol]. Glucuronate transport in via proton symport R-7-Hydroxy Warfarin Glucuronate, periplasmatic, no gene assigned.
- R-7-Hydroxywarfarin [cytosol] → R-7-Hydroxywarfarin [periplasm]. beta-glucuronidase reaction product export R-7-Hydroxywarfarin, periplasmatic, no gene assigned.
- R-7-Hydroxywarfarin [extracellular space] ⇌ R-7-Hydroxywarfarin [periplasm]. R-7-Hydroxywarfarin diffusion extracellular to periplasm, no gene assigned.
- R-8-Hydroxywarfarin Glucuronate [extracellular space] ⇌ R-8-Hydroxywarfarin Glucuronate [periplasm]. R-8-Hydroxywarfarin Glucuronate diffusion extracellular to periplasm, no gene assigned.
- R-8-Hydroxywarfarin Glucuronate [periplasm] + H+ [periplasm] → R-8-Hydroxywarfarin Glucuronate [cytosol] + H+ [cytosol]. Glucuronate transport in via proton symport R-8-Hydroxywarfarin Glucuronate, periplasmatic, no gene assigned.
- R-8-Hydroxywarfarin [cytosol] → R-8-Hydroxywarfarin [periplasm]. beta-glucuronidase reaction product export R-8-Hydroxywarfarin, periplasmatic, no gene assigned.
- R-8-Hydroxywarfarin [extracellular space] ⇌ R-8-Hydroxywarfarin [periplasm]. R-8-Hydroxywarfarin diffusion extracellular to periplasm, no gene assigned.
- Salicin [extracellular space] ⇌ Salicin [periplasm]. Salicin diffusion extracellular to periplasm, no gene assigned.
- Phosphoenolpyruvate [cytosol] + Salicin [periplasm] → Pyruvate [cytosol] + Salicin 6-phosphate [cytosol]. salicin transport via PEP:Pyr PTS, periplasmatic, no gene assigned.
- D-glucitol [extracellular space] ⇌ D-glucitol [periplasm]. D-glucitol diffusion extracellular to periplasm, no gene assigned.
- Phosphoenolpyruvate [cytosol] + D-glucitol [periplasm] → Pyruvate [cytosol] + D-Sorbitol 6-phosphate [cytosol]. D sorbitol transport via PEPPyr PTS, periplasmatic, no gene assigned.
- Sb-611855 (Intermediate Of M3) [cytosol] → Sb-611855 (Intermediate Of M3) [periplasm]. beta-glucuronidase reaction product export Sb-611855 (Intermediate Of M3), periplasmatic, no gene assigned.
- Sb-611855 (Intermediate Of M3) [extracellular space] ⇌ Sb-611855 (Intermediate Of M3) [periplasm]. Sb-611855 (Intermediate Of M3) diffusion extracellular to periplasm, no gene assigned.
- Sb_Y (Intermediate Of M4) [cytosol] → Sb_Y (Intermediate Of M4) [periplasm]. beta-glucuronidase reaction product export Sb_Y (Intermediate Of M4), periplasmatic, no gene assigned.
- Sb_Y (Intermediate Of M4) [extracellular space] ⇌ Sb_Y (Intermediate Of M4) [periplasm]. Sb_Y (Intermediate Of M4) diffusion extracellular to periplasm, no gene assigned.
- SCH 488128 [extracellular space] ⇌ SCH 488128 [periplasm]. SCH 488128 diffusion extracellular to periplasm, no gene assigned.
- H+ [periplasm] + SCH 488128 [periplasm] → H+ [cytosol] + SCH 488128 [cytosol]. Glucuronate transport in via proton symport SCH 488128, periplasmatic, no gene assigned.